Anaplerotic Reactions in Achromobacter xylosoxidans
Subsystem of Achromobacter xylosoxidans GCA_001275845.1 (cristalzucsd/Achromobacter_xylosoxidans), a genome-scale metabolic model of Achromobacter xylosoxidans. It holds 8 reactions and 10 genes.
The model file names no subsystems; reactions are grouped by the subsystem or pathway that their identifiers have in BiGG, VMH, KEGG or MetaCyc, so a group may be only a fragment of its pathway.

1. Isocitrate lyase (ICL), EC 4.1.3.1
   Isocitrate => Glyoxylate + Succinate  (cytoplasm)
   Genes: G_KOQ26623__46__1

2. Malate synthase (MALS), EC 2.3.3.9
   Acetyl-CoA + Glyoxylate + H2O => H+ + L-Malate + CoA  (cytoplasm)
   Genes: G_KOQ31463__46__1

3. Malic enzyme (NAD) (ME1), EC 1.1.1.38, 1.1.1.39
   NAD+ + L-Malate => Pyruvate + NADH + CO2  (cytoplasm)
   Genes: G_KOQ21840__46__1 or G_KOQ20084__46__1

4. Malic enzyme (NADP) (ME2), EC 1.1.1.40
   L-Malate + NADP+ => NADPH + Pyruvate + CO2  (cytoplasm)
   Genes: G_KOQ20808__46__1

5. Inorganic triphosphatase (PPA2), EC 3.6.1.25
   Inorganic triphosphate + H2O => H+ + Phosphate + Diphosphate  (cytoplasm)
   Genes: G_KOQ28632__46__1 or G_KOQ19170__46__1

6. Inorganic diphosphatase (PPA), EC 3.6.1.1
   Diphosphate + H2O => H+ + 2 Phosphate  (cytoplasm)
   Genes: G_KOQ26112__46__1

7. Phosphoenolpyruvate carboxykinase (PPCK), EC 4.1.1.49
   ATP + Oxaloacetate => Phosphoenolpyruvate + ADP + CO2  (cytoplasm)
   Genes: G_KOQ24601__46__1

8. Phosphoenolpyruvate carboxylase (PPC), EC 4.1.1.31
   Phosphoenolpyruvate + H2O + CO2 => H+ + Phosphate + Oxaloacetate  (cytoplasm)
   Genes: G_KOQ21154__46__1